One subsystem of Path2Models BMID000000142246, a genome-scale metabolic model of Bibersteinia trehalosi USDA-ARS-USMARC-192: 28 reactions and 18 genes.
The model assigns no subsystems; reactions are grouped by the KEGG pathway of their KEGG reaction, so a group may be only a fragment of its pathway. Arrows are two-way because the pipeline did not curate directions.

reaction | equation | compartment | EC | gene rule | PMID
4-(2-carboxyphenyl)-4-oxobutanoyl-CoA dehydratase (cyclizing) | H2O + 1,4-dihydroxy-2-naphthoyl-CoA(4-) <=> H(+) + 4-(2'-carboxyphenyl)-4-oxobutyryl-CoA | intracellular | 4.1.3.36 | WQG_20760 | -
O-Succinylbenzoate:CoA ligase (AMP-forming) | diphosphate(3-) + AMP + 4-(2'-carboxyphenyl)-4-oxobutyryl-CoA <=> CoA + 2-succinatobenzoate + ATP | intracellular | 6.2.1.26 | WQG_11480 | -
(1R,6R)-6-hydroxy-2-succinylcyclohexa-2,4-diene-1-carboxylate hydrolyase (2-succinylbenzoate-forming) | 2-succinatobenzoate + H2O <=> (1R,6R)-2-(3-carboxylatopropanoyl)-6-hydroxycyclohexa-2,4-diene-1-carboxylate | intracellular | 4.2.1.113 | WQG_8620 | -
2-succinyl-6-hydroxy-2,4-cyclohexadiene-1-carboxylate synthase | (1R,6R)-2-(3-carboxylatopropanoyl)-6-hydroxycyclohexa-2,4-diene-1-carboxylate + pyruvate <=> 2-succinyl-5-enolpyruvyl-6-hydroxy-3-cyclohexene-1-carboxylate | intracellular | 4.2.99.20 | WQG_21340 | -
2-succinyl-5-enolpyruvyl-6-hydroxy-3-cyclohexene-1-carboxylate synthase | H(+) + 2-oxoglutarate + isochorismate(2-) <=> CO(2) + 2-succinyl-5-enolpyruvyl-6-hydroxy-3-cyclohexene-1-carboxylate | intracellular | 2.2.1.9 | WQG_21330 | -
4-hydroxy-3-polyprenylbenzoate carboxy-lyase | H(+) + 4-Hydroxy-3-polyprenylbenzoate <=> CO(2) + 2-Polyprenylphenol | intracellular | 4.1.1.- | WQG_13420 or WQG_19770 | -
2-polyprenylphenol,NADPH:oxygen oxidoreductase (6-hydroxylating) | H2O + NADP(+) + 2-Polyprenyl-6-hydroxyphenol <=> H(+) + dioxygen + 2-Polyprenylphenol + NADPH | intracellular | - | WQG_21130 | -
R04987 | 3-(all-trans-octaprenyl)benzene-1,2-diol + H2O + NADP(+) <=> H(+) + 2-octaprenylphenol + dioxygen + NADPH | intracellular | 1.14.13.- | WQG_21130 | -
3-octaprenyl-4-hydroxybenzoate carboxy-lyase | H(+) + 4-hydroxy-3-octaprenylbenzoate <=> CO(2) + 2-octaprenylphenol | intracellular | 4.1.1.- | WQG_13420 or WQG_19770 | -
all-trans-polyprenyl diphosphate:1,4-dihydroxy-2-naphthoate polyprenyltransferase | 1,4-dihydroxy-2-naphthoate + all-trans-Octaprenyl diphosphate <=> diphosphate(3-) + CO(2) + 2-Demethylmenaquinone | intracellular | 2.5.1.74 | WQG_18920 | -
S-adenosyl-L-methione:demethylmenaquinone methyltransferase | H(+) + S-adenosyl-L-homocysteine + Menaquinone <=> S-adenosyl-L-methionine + 2-Demethylmenaquinone | intracellular | 2.1.1.163 | WQG_21150 | -
S-adenosyl-L-methionine:3-polyprenylcatechol 1-O-methyltransferase | H(+) + S-adenosyl-L-homocysteine + 2-Polyprenyl-6-methoxyphenol <=> S-adenosyl-L-methionine + 2-Polyprenyl-6-hydroxyphenol | intracellular | 2.1.1.222 | WQG_10270 | -
S-adenosyl-L-methionine:3-(all-trans-octaprenyl)benzene-1,2-diol 2-O-methyltransferase | H(+) + 2-methoxy-6-(all-trans-octaprenyl)phenol + S-adenosyl-L-homocysteine <=> S-adenosyl-L-methionine + 3-(all-trans-octaprenyl)benzene-1,2-diol | intracellular | 2.1.1.222, 2.1.1.64 | WQG_10270 | -
R08781 | S-adenosyl-L-homocysteine + Ubiquinone <=> S-adenosyl-L-methionine + 2-Polyprenyl-3-methyl-5-hydroxy-6-methoxy-1,4-benzoquinone | intracellular | 2.1.1.114, 2.1.1.64 | WQG_10270 | -
R08775 | H2O + NADP(+) + 2-Polyprenyl-3-methyl-5-hydroxy-6-methoxy-1,4-benzoquinone <=> H(+) + dioxygen + NADPH + 2-Polyprenyl-3-methyl-6-methoxy-1,4-benzoquinone | intracellular | 1.14.13.- | WQG_2090 | -
R08774 | S-adenosyl-L-homocysteine + 2-Polyprenyl-3-methyl-6-methoxy-1,4-benzoquinone <=> S-adenosyl-L-methionine + 2-Polyprenyl-6-methoxy-1,4-benzoquinone | intracellular | 2.1.1.201 | WQG_21150 | -
R08773 | H2O + 2-Polyprenyl-6-methoxy-1,4-benzoquinone <=> dioxygen + 2-Polyprenyl-6-methoxyphenol | intracellular | 1.14.13.- | WQG_13640 | -
R04989 | 2-methoxy-6-(all-trans-octaprenyl)phenol + dioxygen + NADPH <=> 6-methoxy-2-octaprenyl-1,4-benzoquinone + H2O + NADP(+) | intracellular | 1.14.13.- | WQG_13640 | -
methyltransferase | H(+) + S-adenosyl-L-homocysteine + 2-Octaprenyl-3-methyl-6-methoxy-1,4-benzoquinone <=> S-adenosyl-L-methionine + 6-methoxy-2-octaprenyl-1,4-benzoquinone | intracellular | 2.1.1.163, 2.1.1.201 | WQG_21150 | -
R05614 | H(+) + S-adenosyl-L-homocysteine + Ubiquinone-8 <=> S-adenosyl-L-methionine + 5-hydroxy-6-methoxy-3-methyl-2-octaprenyl-1,4-benzoquinone | intracellular | 2.1.1.64 | WQG_10270 | -
2-Octaprenyl-3-methyl-6-methoxy-1,4-benzoquinone ,NADPH2:oxygen oxidoreductase | H2O + NADP(+) + 5-hydroxy-6-methoxy-3-methyl-2-octaprenyl-1,4-benzoquinone <=> H(+) + dioxygen + NADPH + 2-Octaprenyl-3-methyl-6-methoxy-1,4-benzoquinone | intracellular | 1.14.13.- | WQG_2090 | -
R06859 | H(+) + Phylloquinone + S-adenosyl-L-homocysteine <=> S-adenosyl-L-methionine + demethylphylloquinone | intracellular | 2.1.1.163 | WQG_21150 | -
R06858 | 1,4-dihydroxy-2-naphthoate + Phytyl diphosphate <=> diphosphate(3-) + CO(2) + demethylphylloquinone | intracellular | 2.5.1.- | WQG_18920 | -
Polyisopentenylpyrolinate:4-hydroxybenzoate nonaprenyltransferase | H(+) + diphosphate(3-) + 4-Hydroxy-3-polyprenylbenzoate <=> 4-hydroxybenzoate + all-trans-Polyprenyl diphosphate | intracellular | 2.5.1.-, 2.5.1.39 | WQG_11760 | -
chorismate pyruvate-lyase (4-hydroxybenzoate-forming) | 4-hydroxybenzoate + pyruvate <=> chorismate(2-) | intracellular | 4.1.3.40 | WQG_21480 | -
chorismate hydroxymutase | chorismate(2-) <=> isochorismate(2-) | intracellular | 5.4.4.2, 5.4.99.6 | WQG_6280 | -
all-trans-octaprenyl-diphosphate:4-hydroxybenzoate 3-octaprenyltransferase | 4-hydroxybenzoate + all-trans-Octaprenyl diphosphate <=> diphosphate(3-) + 4-hydroxy-3-octaprenylbenzoate | intracellular | 2.5.1.-, 2.5.1.39 | WQG_11760 | -
L-tyrosine:2-oxoglutarate aminotransferase | 2-oxoglutarate + L-tyrosine zwitterion <=> 3-(4-hydroxyphenyl)pyruvate + L-glutamate | intracellular | 2.6.1.1, 2.6.1.5, 2.6.1.57, 2.6.1.9 | WQG_11150 or WQG_4970 | -

Subsystem: Ubiquinone and other terpenoid-quinone biosynthesis